Metabolic pathways - Burkholderia thailandensis H0587 (part 3 of 9)
KEGG pathway btz01100
Organism: Burkholderia thailandensis H0587 (Prokaryotes > Bacteria > Betaproteobacteria > Burkholderia)
Derived from the reference map by orthology, which does not show that the pathway is active here.

## Shikimate pathway, phosphoenolpyruvate + erythrose-4P => chorismate (module M00022, complete in this genome)
2) 2-Dehydro-3-deoxy-D-arabino-heptonate 7-phosphate <=> 3-Dehydroquinate. 2-Dehydro-3-deoxy-D-arabino-heptonate 7-phosphate <=> 3-Dehydroquinate + Orthophosphate (R03083, EC 4.2.3.4). Catalysed by 3-dehydroquinate synthase: aroB (BTL_625).
3) 3-Dehydroquinate <=> 3-Dehydroshikimate. 3-Dehydroquinate <=> 3-Dehydroshikimate + H2O (R03084, EC 4.2.1.10). Catalysed by 3-dehydroquinate dehydratase II: aroQ (BTL_4814), aroQ (BTL_861).
4) 3-Dehydroshikimate <=> Shikimate. Shikimate + NADP+ <=> 3-Dehydroshikimate + NADPH + H+ (R02413, EC 1.1.1.25). Catalysed by shikimate dehydrogenase: aroE (BTL_867).
5) Shikimate <=> Shikimate 3-phosphate. ATP + Shikimate <=> ADP + Shikimate 3-phosphate (R02412, EC 2.7.1.71). Catalysed by shikimate kinase: BTL_624.
6) Shikimate 3-phosphate <=> 5-O-(1-Carboxyvinyl)-3-phosphoshikimate. Phosphoenolpyruvate + Shikimate 3-phosphate <=> Orthophosphate + 5-O-(1-Carboxyvinyl)-3-phosphoshikimate (R03460, EC 2.5.1.19). Catalysed by 3-phosphoshikimate 1-carboxyvinyltransferase: aroA (BTL_1329).
7) 5-O-(1-Carboxyvinyl)-3-phosphoshikimate <=> Chorismate. 5-O-(1-Carboxyvinyl)-3-phosphoshikimate <=> Chorismate + Orthophosphate (R01714, EC 4.2.3.5). Catalysed by chorismate synthase: aroC (BTL_2283).

## Betaine degradation, bacteria, betaine => pyruvate (module M00975, complete in this genome)
1) Betaine <=> N,N-Dimethylglycine. Betaine + NADH + H+ + Oxygen <=> N,N-Dimethylglycine + NAD+ + Formaldehyde + H2O (R13016, EC 1.14.13.251). Catalysed by glycine betaine monooxygenase A: BTL_4631; glycine betaine monooxygenase B: BTL_4630.
2) N,N-Dimethylglycine <=> Sarcosine. N,N-Dimethylglycine + 2 Oxidized ferredoxin + H2O <=> Sarcosine + Formaldehyde + 2 Reduced ferredoxin + 2 H+ (R13028, EC 1.5.7.3). Catalysed by N,N-dimethylglycine/sarcosine dehydrogenase: BTL_4635; N,N-dimethylglycine/sarcosine dehydrogenase ferredoxin subunit: BTL_4634; N,N-dimethylglycine/sarcosine catabolism electron transfer flavoprotein subunit alpha: BTL_4633; N,N-dimethylglycine/sarcosine catabolism electron transfer flavoprotein subunit beta: BTL_4632.
3) Sarcosine <=> Glycine. Sarcosine + H2O + Oxygen <=> Glycine + Formaldehyde + Hydrogen peroxide (R00610, EC 1.5.3.1). Catalysed by sarcosine oxidase, subunit alpha: BTL_3789; sarcosine oxidase, subunit beta: BTL_3787; sarcosine oxidase, subunit delta: soxD (BTL_3788); sarcosine oxidase, subunit gamma: BTL_3790. Alternatively: Sarcosine + Tetrahydrofolate + Oxygen <=> Glycine + 5,10-Methylenetetrahydrofolate + Hydrogen peroxide (R12967, EC 1.5.3.24). Catalysed by sarcosine oxidase, subunit alpha: BTL_3789; sarcosine oxidase, subunit beta: BTL_3787; sarcosine oxidase, subunit delta: soxD; sarcosine oxidase, subunit gamma: BTL_3790. Alternatively: Sarcosine + 2 Oxidized ferredoxin + H2O <=> Glycine + Formaldehyde + 2 Reduced ferredoxin + 2 H+ (R13029, EC 1.5.7.3). Catalysed by N,N-dimethylglycine/sarcosine dehydrogenase: BTL_4635; N,N-dimethylglycine/sarcosine dehydrogenase ferredoxin subunit: BTL_4634; N,N-dimethylglycine/sarcosine catabolism electron transfer flavoprotein subunit alpha: BTL_4633; N,N-dimethylglycine/sarcosine catabolism electron transfer flavoprotein subunit beta: BTL_4632.
4) Glycine <=> L-Serine. 5,10-Methylenetetrahydrofolate + Glycine + H2O <=> Tetrahydrofolate + L-Serine (R00945, EC 2.1.2.1). Catalysed by glycine hydroxymethyltransferase: BTL_1071, glyA2 (BTL_4638).
5) L-Serine <=> Pyruvate. L-Serine <=> Pyruvate + Ammonia (R00220, EC 4.3.1.17, 4.3.1.19). Catalysed by L-serine dehydratase: BTL_3786, BTL_437; threonine dehydratase: psdht (BTL_1768), ilvA (BTL_3150), ilvA (BTL_3870).

## UDP-MurNAc biosynthesis, Fru-6P => UDP-MurNAc (module M00995, complete in this genome)
1) D-Fructose 6-phosphate <=> D-Glucosamine 6-phosphate. L-Glutamine + D-Fructose 6-phosphate <=> L-Glutamate + D-Glucosamine 6-phosphate (R00768, EC 2.6.1.16). Catalysed by glutamine---fructose-6-phosphate transaminase (isomerizing): BTL_3277, glmS (BTL_5466), glmS (BTL_81).
2) D-Glucosamine 6-phosphate <=> alpha-D-Glucosamine 1-phosphate. alpha-D-Glucosamine 1-phosphate <=> D-Glucosamine 6-phosphate (R02060, EC 5.4.2.10). Catalysed by phosphoglucosamine mutase: glmM (BTL_2423).
3) alpha-D-Glucosamine 1-phosphate <=> N-Acetyl-alpha-D-glucosamine 1-phosphate. Acetyl-CoA + alpha-D-Glucosamine 1-phosphate <=> CoA + N-Acetyl-alpha-D-glucosamine 1-phosphate (R05332, EC 2.3.1.157). Catalysed by bifunctional UDP-N-acetylglucosamine pyrophosphorylase / glucosamine-1-phosphate N-acetyltransferase: glmU (BTL_80).
4) N-Acetyl-alpha-D-glucosamine 1-phosphate <=> UDP-N-acetyl-alpha-D-glucosamine. UTP + N-Acetyl-alpha-D-glucosamine 1-phosphate <=> Diphosphate + UDP-N-acetyl-alpha-D-glucosamine (R00416, EC 2.7.7.23). Catalysed by bifunctional UDP-N-acetylglucosamine pyrophosphorylase / glucosamine-1-phosphate N-acetyltransferase: glmU.
5) UDP-N-acetyl-alpha-D-glucosamine <=> UDP-N-acetyl-3-(1-carboxyvinyl)-D-glucosamine. Phosphoenolpyruvate + UDP-N-acetyl-alpha-D-glucosamine <=> UDP-N-acetyl-3-(1-carboxyvinyl)-D-glucosamine + Orthophosphate (R00660, EC 2.5.1.7). Catalysed by UDP-N-acetylglucosamine 1-carboxyvinyltransferase: BTL_4177, murA (BTL_652).
6) UDP-N-acetyl-3-(1-carboxyvinyl)-D-glucosamine <=> UDP-N-acetylmuramate. UDP-N-acetylmuramate + NAD+ <=> UDP-N-acetyl-3-(1-carboxyvinyl)-D-glucosamine + NADH + H+ (R03191, EC 1.3.1.98). Catalysed by UDP-N-acetylmuramate dehydrogenase: murB (BTL_2970). Alternatively: UDP-N-acetylmuramate + NADP+ <=> UDP-N-acetyl-3-(1-carboxyvinyl)-D-glucosamine + NADPH + H+ (R03192, EC 1.3.1.98). Catalysed by UDP-N-acetylmuramate dehydrogenase: murB.

## Tryptophan biosynthesis, chorismate => tryptophan (module M00023, complete in this genome)
1) Chorismate <=> Anthranilate. Chorismate + Ammonia <=> Anthranilate + Pyruvate + H2O (R00985, EC 4.1.3.27). Catalysed by anthranilate synthase component I: trpE (BTL_758); anthranilate synthase component II: BTL_757. Alternatively: Chorismate + L-Glutamine <=> Anthranilate + Pyruvate + L-Glutamate (R00986, EC 4.1.3.27). Catalysed by anthranilate synthase component I: trpE; anthranilate synthase component II: BTL_757.
2) Anthranilate <=> N-(5-Phospho-D-ribosyl)anthranilate. N-(5-Phospho-D-ribosyl)anthranilate + Diphosphate <=> Anthranilate + 5-Phospho-alpha-D-ribose 1-diphosphate (R01073, EC 2.4.2.18). Catalysed by anthranilate phosphoribosyltransferase: trpD (BTL_756).
3) N-(5-Phospho-D-ribosyl)anthranilate <=> 1-(2-Carboxyphenylamino)-1-deoxy-D-ribulose 5-phosphate (R03509, EC 5.3.1.24). Catalysed by phosphoribosylanthranilate isomerase: BTL_3470.
4) 1-(2-Carboxyphenylamino)-1-deoxy-D-ribulose 5-phosphate <=> Indoleglycerol phosphate. 1-(2-Carboxyphenylamino)-1-deoxy-D-ribulose 5-phosphate <=> Indoleglycerol phosphate + CO2 + H2O (R03508, EC 4.1.1.48). Catalysed by indole-3-glycerol phosphate synthase: BTL_755.
5) Indoleglycerol phosphate <=> L-Tryptophan. L-Serine + Indoleglycerol phosphate <=> L-Tryptophan + D-Glyceraldehyde 3-phosphate + H2O (R02722, EC 4.2.1.20). Catalysed by tryptophan synthase alpha chain: trpA (BTL_3473); tryptophan synthase beta chain: trpB (BTL_3471).

## Ornithine biosynthesis, glutamate => ornithine (module M00028, complete in this genome)
1) L-Glutamate <=> N-Acetyl-L-glutamate. Acetyl-CoA + L-Glutamate <=> CoA + N-Acetyl-L-glutamate (R00259, EC 2.3.1.1). Catalysed by glutamate N-acetyltransferase / amino-acid N-acetyltransferase: argJ (BTL_800); amino-acid N-acetyltransferase: argA (BTL_1541).
2) N-Acetyl-L-glutamate <=> N-Acetyl-L-glutamate 5-phosphate. ATP + N-Acetyl-L-glutamate <=> ADP + N-Acetyl-L-glutamate 5-phosphate (R02649, EC 2.7.2.8). Catalysed by acetylglutamate kinase: argB (BTL_214).
3) N-Acetyl-L-glutamate 5-phosphate <=> N-Acetyl-L-glutamate 5-semialdehyde. N-Acetyl-L-glutamate 5-semialdehyde + Orthophosphate + NADP+ <=> N-Acetyl-L-glutamate 5-phosphate + NADPH + H+ (R03443, EC 1.2.1.38). Catalysed by N-acetyl-gamma-glutamyl-phosphate reductase: argC (BTL_535).
4) N-Acetyl-L-glutamate 5-semialdehyde <=> N-Acetylornithine. N-Acetylornithine + 2-Oxoglutarate <=> N-Acetyl-L-glutamate 5-semialdehyde + L-Glutamate (R02283, EC 2.6.1.11). Catalysed by acetylornithine/N-succinyldiaminopimelate aminotransferase: argD.
5) N-Acetylornithine <=> L-Ornithine. N-Acetylornithine + H2O <=> Acetate + L-Ornithine (R00669, EC 3.5.1.16). Catalysed by acetylornithine deacetylase: argE (BTL_1769). Alternatively: N-Acetylornithine + L-Glutamate <=> L-Ornithine + N-Acetyl-L-glutamate (R02282, EC 2.3.1.35). Catalysed by glutamate N-acetyltransferase / amino-acid N-acetyltransferase: argJ.

## Glyoxylate cycle (module M00012, complete in this genome)
1) Acetyl-CoA + Oxaloacetate <=> Citrate. Reaction R00351 (BTL_2948, gltA, BTL_4145, BTL_4941), as in step 1 of module M00009.
2) Citrate <=> cis-Aconitate. Reaction R01325 (acnA), as in step 2 of module M00009.
3) cis-Aconitate <=> Isocitrate. Reaction R01900 (acnA), as in step 2 of module M00009.
4) Isocitrate <=> Glyoxylate. Isocitrate <=> Succinate + Glyoxylate (R00479, EC 4.1.3.1). Catalysed by isocitrate/methylisocitrate lyase: aceA.
5) Acetyl-CoA + Glyoxylate <=> (S)-Malate. (S)-Malate + CoA <=> Acetyl-CoA + H2O + Glyoxylate (R00472, EC 2.3.3.9). Catalysed by malate synthase: aceB (BTL_1679), glcB (BTL_4817).
6) (S)-Malate <=> Oxaloacetate. Reaction R00342 (mdh), as in step 10 of module M00009.

## Threonine biosynthesis, aspartate => homoserine => threonine (module M00018, complete in this genome)
1) L-Aspartate <=> 4-Phospho-L-aspartate. Reaction R00480 (BTL_1630), as in step 1 of module M00016.
2) 4-Phospho-L-aspartate <=> L-Aspartate 4-semialdehyde. Reaction R02291 (asd), as in step 2 of module M00016.
3) L-Aspartate 4-semialdehyde <=> L-Homoserine. L-Homoserine + NAD+ <=> L-Aspartate 4-semialdehyde + NADH + H+ (R01773, EC 1.1.1.3). Catalysed by homoserine dehydrogenase: BTL_1873. Alternatively: L-Homoserine + NADP+ <=> L-Aspartate 4-semialdehyde + NADPH + H+ (R01775, EC 1.1.1.3). Catalysed by homoserine dehydrogenase: BTL_1873.
4) L-Homoserine <=> O-Phospho-L-homoserine. ATP + L-Homoserine <=> ADP + O-Phospho-L-homoserine (R01771, EC 2.7.1.39). Catalysed by homoserine kinase type II: thrB (BTL_5718).
5) O-Phospho-L-homoserine <=> L-Threonine. O-Phospho-L-homoserine + H2O <=> L-Threonine + Orthophosphate (R01466, EC 4.2.3.1). Catalysed by threonine synthase: thrC (BTL_1874).

## Pyrimidine deoxyribonucleotide biosynthesis, UDP => dTTP (module M00938, complete in this genome)
1) UDP <=> dUDP. Reaction R02018 (BTL_4704, BTL_5066, BTL_851, BTL_852), as in step 7 of module M00053.
2) dUDP <=> dUTP. Reaction R02331 (BTL_1906), as in step 8 of module M00053.
3) dUTP <=> dUMP. dUTP + H2O <=> dUMP + Diphosphate (R02100, EC 3.6.1.23). Catalysed by dUTP diphosphatase: dut (BTL_2934).
4) dUMP <=> dTMP. dUMP + 5,10-Methylenetetrahydrofolate <=> Dihydrofolate + dTMP (R02101, EC 2.1.1.45). Catalysed by thymidylate synthase: thyA (BTL_1374), BTL_4037.
5) dTMP <=> dTDP. ATP + dTMP <=> ADP + dTDP (R02094, EC 2.7.4.9). Catalysed by dTMP kinase: tmk (BTL_1832).
6) dTDP <=> dTTP. ATP + dTDP <=> ADP + dTTP (R02093, EC 2.7.4.6). Catalysed by nucleoside-diphosphate kinase: BTL_1906.

## Adenine ribonucleotide degradation, AMP => Urate (module M00958, complete in this genome)
1) AMP <=> IMP. Reaction R00181. No gene is listed for this step.
2) IMP <=> Inosine. IMP + H2O <=> Inosine + Orthophosphate (R01126, EC 3.1.3.5). Catalysed by 5'/3'-nucleotidase: surE (BTL_1898).
3) From the substrate of step 1: AMP <=> Adenosine. AMP + H2O <=> Adenosine + Orthophosphate (R00183, EC 3.1.3.5). Catalysed by 5'/3'-nucleotidase: surE.
4) Adenosine <=> Inosine. Adenosine + H2O <=> Inosine + Ammonia (R01560, EC 3.5.4.4). Catalysed by purine-nucleoside/S-methyl-5'-thioadenosine phosphorylase / adenosine deaminase: BTL_1929.
5) Inosine <=> Hypoxanthine. Inosine + Orthophosphate <=> Hypoxanthine + alpha-D-Ribose 1-phosphate (R01863, EC 2.4.2.1). Catalysed by purine-nucleoside/S-methyl-5'-thioadenosine phosphorylase / adenosine deaminase: BTL_1929.
6) Hypoxanthine <=> Xanthine. Hypoxanthine + NAD+ + H2O <=> Xanthine + NADH + H+ (R01768, EC 1.17.1.4). Catalysed by xanthine dehydrogenase small subunit: xdhA (BTL_1101); xanthine dehydrogenase large subunit: xdhB (BTL_1102).
7) Xanthine <=> Urate. Xanthine + NAD+ + H2O <=> Urate + NADH + H+ (R02103, EC 1.17.1.4). Catalysed by xanthine dehydrogenase small subunit: xdhA; xanthine dehydrogenase large subunit: xdhB.

## Guanine ribonucleotide biosynthesis, IMP => GDP,GTP (module M00050, complete in this genome)
1) IMP <=> Xanthosine 5'-phosphate. IMP + NAD+ + H2O <=> Xanthosine 5'-phosphate + NADH + H+ (R01130, EC 1.1.1.205). Catalysed by IMP dehydrogenase: guaB (BTL_1741).
2) Xanthosine 5'-phosphate <=> GMP. ATP + Xanthosine 5'-phosphate + Ammonia <=> AMP + Diphosphate + GMP (R01230, EC 6.3.5.2). Catalysed by GMP synthase (glutamine-hydrolysing): guaA (BTL_1743), BTL_370. Alternatively: ATP + Xanthosine 5'-phosphate + L-Glutamine + H2O <=> AMP + Diphosphate + GMP + L-Glutamate (R01231, EC 6.3.5.2). Catalysed by GMP synthase (glutamine-hydrolysing): guaA, BTL_370.
3) GMP <=> GDP. ATP + GMP <=> ADP + GDP (R00332, EC 2.7.4.8). Catalysed by guanylate kinase: gmk (BTL_1263).
4) GDP <=> GTP. ATP + GDP <=> ADP + GTP (R00330, EC 2.7.4.6). Catalysed by nucleoside-diphosphate kinase: BTL_1906.

## Pyrimidine ribonucleotide biosynthesis, UMP => UDP/UTP,CDP/CTP (module M00052, complete in this genome)
1) UMP <=> UDP. ATP + UMP <=> ADP + UDP (R00158, EC 2.7.4.22). Catalysed by uridylate kinase: pyrH (BTL_1714).
2) UDP <=> UTP. ATP + UDP <=> ADP + UTP (R00156, EC 2.7.4.6). Catalysed by nucleoside-diphosphate kinase: BTL_1906.
3) UTP <=> CTP. ATP + UTP + Ammonia <=> ADP + Orthophosphate + CTP (R00571, EC 6.3.4.2). Catalysed by CTP synthase: pyrG (BTL_1597). Alternatively: ATP + UTP + L-Glutamine + H2O <=> ADP + Orthophosphate + CTP + L-Glutamate (R00573, EC 6.3.4.2). Catalysed by CTP synthase: pyrG.
4) CTP <=> CDP. ATP + CDP <=> ADP + CTP (R00570, EC 2.7.4.6). Catalysed by nucleoside-diphosphate kinase: BTL_1906.

## ADP-LDmanHep biosynthesis, sedoheptulose-7P => ADP-LDmanHep (module M00064, complete in this genome)
1) Sedoheptulose 7-phosphate <=> D-glycero-beta-D-manno-Heptose 7-phosphate (R05645, EC 5.3.1.28). Catalysed by D-sedoheptulose 7-phosphate isomerase: BTL_518.
2) D-glycero-beta-D-manno-Heptose 7-phosphate <=> D-glycero-beta-D-manno-Heptose 1,7-bisphosphate. ATP + D-glycero-beta-D-manno-Heptose 7-phosphate <=> ADP + D-glycero-beta-D-manno-Heptose 1,7-bisphosphate (R05646, EC 2.7.1.167). Catalysed by D-glycero-beta-D-manno-heptose-7-phosphate kinase: rfaE (BTL_1336).
3) D-glycero-beta-D-manno-Heptose 1,7-bisphosphate <=> D-glycero-beta-D-manno-Heptose 1-phosphate. D-glycero-beta-D-manno-Heptose 1,7-bisphosphate + H2O <=> D-glycero-beta-D-manno-Heptose 1-phosphate + Orthophosphate (R05647, EC 3.1.3.82). Catalysed by D-glycero-D-manno-heptose 1,7-bisphosphate phosphatase: BTL_3117.
4) D-glycero-beta-D-manno-Heptose 1-phosphate <=> ADP-D-glycero-beta-D-manno-heptose. ATP + D-glycero-beta-D-manno-Heptose 1-phosphate <=> Diphosphate + ADP-D-glycero-beta-D-manno-heptose (R05644, EC 2.7.7.70). Catalysed by D-glycero-beta-D-manno-heptose 1-phosphate adenylyltransferase: rfaE (BTL_3358).
5) ADP-D-glycero-beta-D-manno-heptose <=> ADP-L-glycero-beta-D-manno-heptose (R05176, EC 5.1.3.20). Catalysed by ADP-L-glycero-D-manno-heptose 6-epimerase: rfaD (BTL_1337).

## Tyrosine degradation, tyrosine => homogentisate (module M00044, complete in this genome)
1) L-Tyrosine <=> 3-(4-Hydroxyphenyl)pyruvate. L-Tyrosine + 2-Oxoglutarate <=> 3-(4-Hydroxyphenyl)pyruvate + L-Glutamate (R00734, EC 2.6.1.57, 2.6.1.9). Catalysed by histidinol-phosphate aminotransferase: hisC; aromatic-amino-acid transaminase: tyrB (BTL_4353), BTL_4786, tyrB (BTL_5033).
2) 3-(4-Hydroxyphenyl)pyruvate <=> Homogentisate. 3-(4-Hydroxyphenyl)pyruvate + Oxygen <=> Homogentisate + CO2 (R02521, EC 1.13.11.27). Catalysed by 4-hydroxyphenylpyruvate dioxygenase: BTL_3953, hppD (BTL_542).
3) Homogentisate <=> 4-Maleylacetoacetate. Homogentisate + Oxygen <=> 4-Maleylacetoacetate (R02519, EC 1.13.11.5). Catalysed by homogentisate 1,2-dioxygenase: hmgA (BTL_1090).
4) 4-Maleylacetoacetate <=> 4-Fumarylacetoacetate (R03181, EC 5.2.1.2). Catalysed by maleylacetoacetate isomerase: maiA (BTL_3259).
5) 4-Fumarylacetoacetate <=> Acetoacetate + Fumarate. Acetoacetate + Fumarate <=> 4-Fumarylacetoacetate + H2O (R01364, EC 3.7.1.2). Catalysed by fumarylacetoacetase: fahA (BTL_1091); fumarylacetoacetate (FAA) hydrolase: BTL_3363.

## Histidine degradation, histidine => N-formiminoglutamate => glutamate (module M00045, complete in this genome)
1) L-Histidine <=> Urocanate. L-Histidine <=> Urocanate + Ammonia (R01168, EC 4.3.1.3). Catalysed by histidine ammonia-lyase: hutH (BTL_1512).
2) Urocanate <=> 4-Imidazolone-5-propanoate. 4-Imidazolone-5-propanoate <=> Urocanate + H2O (R02914, EC 4.2.1.49). Catalysed by urocanate hydratase: hutU (BTL_1514).
3) 4-Imidazolone-5-propanoate <=> N-Formimino-L-glutamate. 4-Imidazolone-5-propanoate + H2O <=> N-Formimino-L-glutamate (R02288, EC 3.5.2.7). Catalysed by imidazolonepropionase: hutI (BTL_1516).
4) N-Formimino-L-glutamate <=> N-Formyl-L-glutamate. N-Formimino-L-glutamate + H2O <=> N-Formyl-L-glutamate + Ammonia (R02286, EC 3.5.3.13). Catalysed by formimidoylglutamate deiminase: hutF (BTL_1517).
5) N-Formyl-L-glutamate <=> L-Glutamate. N-Formyl-L-glutamate + H2O <=> Formate + L-Glutamate (R00525, EC 3.5.1.68). Catalysed by N-formylglutamate deformylase: hutG (BTL_1518).

## Pantothenate biosynthesis, valine/L-aspartate => pantothenate (module M00119, complete in this genome)
1) L-Valine <=> 3-Methyl-2-oxobutanoic acid. Reaction R01214 (ilvE), as in step 5 of module M00019.
2) 3-Methyl-2-oxobutanoic acid <=> 2-Dehydropantoate. 5,10-Methylenetetrahydrofolate + 3-Methyl-2-oxobutanoic acid + H2O <=> Tetrahydrofolate + 2-Dehydropantoate (R01226, EC 2.1.2.11). Catalysed by 3-methyl-2-oxobutanoate hydroxymethyltransferase: panB (BTL_1002).
3) 2-Dehydropantoate <=> (R)-Pantoate. (R)-Pantoate + NADP+ <=> 2-Dehydropantoate + NADPH + H+ (R02472, EC 1.1.1.169). Catalysed by 2-dehydropantoate 2-reductase: BTL_1794, BTL_2952, BTL_2994.
4) New starting compound: L-Aspartate <=> beta-Alanine. L-Aspartate <=> beta-Alanine + CO2 (R00489, EC 4.1.1.11). Catalysed by aspartate 1-decarboxylase: panD (BTL_2845).
5) (R)-Pantoate + beta-Alanine <=> Pantothenate. ATP + (R)-Pantoate + beta-Alanine <=> AMP + Diphosphate + Pantothenate (R02473, EC 6.3.2.1). Catalysed by pantoate--beta-alanine ligase: panC (BTL_2844).

## Coenzyme A biosynthesis, pantothenate => CoA (module M00120, complete in this genome)
1) Pantothenate <=> D-4'-Phosphopantothenate. ATP + Pantothenate <=> ADP + D-4'-Phosphopantothenate (R03018, EC 2.7.1.33). Catalysed by type III pantothenate kinase: coaX (BTL_3356).
2) D-4'-Phosphopantothenate <=> (R)-4'-Phosphopantothenoyl-L-cysteine. CTP + D-4'-Phosphopantothenate + L-Cysteine <=> CMP + Diphosphate + (R)-4'-Phosphopantothenoyl-L-cysteine (R04231, EC 6.3.2.5). Catalysed by phosphopantothenoylcysteine decarboxylase / phosphopantothenate---cysteine ligase: coaBC (BTL_2933).
3) (R)-4'-Phosphopantothenoyl-L-cysteine <=> Pantetheine 4'-phosphate. (R)-4'-Phosphopantothenoyl-L-cysteine <=> Pantetheine 4'-phosphate + CO2 (R03269, EC 4.1.1.36). Catalysed by phosphopantothenoylcysteine decarboxylase / phosphopantothenate---cysteine ligase: coaBC.
4) Pantetheine 4'-phosphate <=> Dephospho-CoA. ATP + Pantetheine 4'-phosphate <=> Diphosphate + Dephospho-CoA (R03035, EC 2.7.7.3). Catalysed by pantetheine-phosphate adenylyltransferase: coaD (BTL_3256).
5) Dephospho-CoA <=> CoA. ATP + Dephospho-CoA <=> ADP + CoA (R00130, EC 2.7.1.24). Catalysed by dephospho-CoA kinase: coaE (BTL_805).

## Biotin biosynthesis, pimeloyl-ACP/CoA => biotin (module M00123, complete in this genome)
1) Pimeloyl-[acyl-carrier protein] <=> 8-Amino-7-oxononanoate. Pimeloyl-[acyl-carrier protein] + L-Alanine <=> 8-Amino-7-oxononanoate + Acyl-carrier protein + CO2 (R10124, EC 2.3.1.47). Catalysed by 8-amino-7-oxononanoate synthase: bioF (BTL_19).
2) New starting compound: Pimeloyl-CoA <=> 8-Amino-7-oxononanoate. Pimeloyl-CoA + L-Alanine <=> 8-Amino-7-oxononanoate + CoA + CO2 (R03210, EC 2.3.1.47). Catalysed by 8-amino-7-oxononanoate synthase: bioF.
3) 8-Amino-7-oxononanoate <=> 7,8-Diaminononanoate. S-Adenosyl-L-methionine + 8-Amino-7-oxononanoate <=> S-Adenosyl-4-methylthio-2-oxobutanoate + 7,8-Diaminononanoate (R03231, EC 2.6.1.62). Catalysed by adenosylmethionine---8-amino-7-oxononanoate aminotransferase: bioA (BTL_18).
4) 7,8-Diaminononanoate <=> Dethiobiotin. ATP + 7,8-Diaminononanoate + CO2 <=> ADP + Orthophosphate + Dethiobiotin (R03182, EC 6.3.3.3). Catalysed by dethiobiotin synthetase: bioD (BTL_20).
5) Dethiobiotin <=> Biotin. Dethiobiotin + Sulfur donor + 2 S-Adenosyl-L-methionine + 2 e- + 2 H+ <=> Biotin + 2 L-Methionine + 2 5'-Deoxyadenosine (R01078, EC 2.8.1.6). Catalysed by biotin synthase: bioB (BTL_21).

## Galactonate degradation, De Ley-Doudoroff pathway, galactonate => glycerate-3P (module M00552, complete in this genome)
1) D-Galactonate <=> 2-Dehydro-3-deoxy-D-galactonate. D-Galactonate <=> 2-Dehydro-3-deoxy-D-galactonate + H2O (R03033, EC 4.2.1.6). Catalysed by galactonate dehydratase: BTL_3090.
2) 2-Dehydro-3-deoxy-D-galactonate <=> 2-Dehydro-3-deoxy-6-phospho-D-galactonate. ATP + 2-Dehydro-3-deoxy-D-galactonate <=> ADP + 2-Dehydro-3-deoxy-6-phospho-D-galactonate (R03387, EC 2.7.1.58). Catalysed by 2-dehydro-3-deoxygalactonokinase: BTL_872.
3) 2-Dehydro-3-deoxy-6-phospho-D-galactonate <=> D-Glyceraldehyde 3-phosphate. 2-Dehydro-3-deoxy-6-phospho-D-galactonate <=> Pyruvate + D-Glyceraldehyde 3-phosphate (R01064, EC 4.1.2.21). Catalysed by 2-dehydro-3-deoxyphosphogalactonate aldolase: BTL_873.
4) D-Glyceraldehyde 3-phosphate <=> 3-Phospho-D-glyceroyl phosphate. Reaction R01061 (gap), as in step 6 of module M00001.
5) 3-Phospho-D-glyceroyl phosphate <=> 3-Phospho-D-glycerate. Reaction R01512 (BTL_3041), as in step 7 of module M00001.

## Arginine succinyltransferase pathway, arginine => glutamate (module M00879, complete in this genome)
1) L-Arginine <=> N2-Succinyl-L-arginine. Succinyl-CoA + L-Arginine <=> CoA + N2-Succinyl-L-arginine (R00832, EC 2.3.1.109). Catalysed by arginine N-succinyltransferase: aruF (BTL_1467), astA (BTL_1468).
2) N2-Succinyl-L-arginine <=> N2-Succinyl-L-ornithine. N2-Succinyl-L-arginine + 2 H2O <=> N2-Succinyl-L-ornithine + CO2 + 2 Ammonia (R04189, EC 3.5.3.23). Catalysed by succinylarginine dihydrolase: astB (BTL_1470).
3) N2-Succinyl-L-ornithine <=> N-Succinyl-L-glutamate 5-semialdehyde. N2-Succinyl-L-ornithine + 2-Oxoglutarate <=> N-Succinyl-L-glutamate 5-semialdehyde + L-Glutamate (R04217, EC 2.6.1.81). Catalysed by succinylornithine aminotransferase: astC (BTL_1466).
4) N-Succinyl-L-glutamate 5-semialdehyde <=> N-Succinyl-L-glutamate. N-Succinyl-L-glutamate 5-semialdehyde + NAD+ + H2O <=> N-Succinyl-L-glutamate + NADH + H+ (R05049, EC 1.2.1.71). Catalysed by succinylglutamic semialdehyde dehydrogenase: astD (BTL_1469).
5) N-Succinyl-L-glutamate <=> L-Glutamate. N-Succinyl-L-glutamate + H2O <=> L-Glutamate + Succinate (R00411, EC 3.5.1.96). Catalysed by succinylglutamate desuccinylase: astE (BTL_1471).

## Molybdenum cofactor biosynthesis, GTP => molybdenum cofactor (module M00880, complete in this genome)
1) GTP <=> (8S)-3',8-Cyclo-7,8-dihydroguanosine 5'-triphosphate. GTP + S-Adenosyl-L-methionine + Reduced acceptor <=> (8S)-3',8-Cyclo-7,8-dihydroguanosine 5'-triphosphate + 5'-Deoxyadenosine + L-Methionine + Acceptor (R09394, EC 4.1.99.22). Catalysed by GTP 3',8-cyclase: moaA (BTL_1399), BTL_4161.
2) (8S)-3',8-Cyclo-7,8-dihydroguanosine 5'-triphosphate <=> Precursor Z. (8S)-3',8-Cyclo-7,8-dihydroguanosine 5'-triphosphate + H2O <=> Precursor Z + Diphosphate (R11372, EC 4.6.1.17). Catalysed by cyclic pyranopterin monophosphate synthase: moaC (BTL_3051).
3) Precursor Z <=> Molybdopterin. Precursor Z + 2 Thiocarboxy-[sulfur-carrier protein] <=> Molybdopterin + 2 Sulfur-carrier protein (R09395, EC 2.8.1.12). Catalysed by molybdopterin synthase catalytic subunit: BTL_1877.
4) Molybdopterin <=> Adenylated molybdopterin. ATP + Molybdopterin <=> Diphosphate + Adenylated molybdopterin (R09726, EC 2.7.7.75). Catalysed by molybdopterin adenylyltransferase: BTL_1365.
5) Adenylated molybdopterin <=> Molybdoenzyme molybdenum cofactor. Adenylated molybdopterin + Molybdate <=> Molybdoenzyme molybdenum cofactor + AMP + H2O (R09735, EC 2.10.1.1). Catalysed by molybdopterin molybdotransferase: BTL_1397, BTL_1875.

## Adenine ribonucleotide biosynthesis, IMP => ADP,ATP (module M00049, complete in this genome)
1) IMP <=> N6-(1,2-Dicarboxyethyl)-AMP. GTP + IMP + L-Aspartate <=> GDP + Orthophosphate + N6-(1,2-Dicarboxyethyl)-AMP (R01135, EC 6.3.4.4). Catalysed by adenylosuccinate synthase: purA (BTL_1920).
2) N6-(1,2-Dicarboxyethyl)-AMP <=> AMP. N6-(1,2-Dicarboxyethyl)-AMP <=> Fumarate + AMP (R01083, EC 4.3.2.2). Catalysed by adenylosuccinate lyase: purB.
3) AMP <=> ADP. ATP + AMP <=> 2 ADP (R00127, EC 2.7.4.3). Catalysed by adenylate kinase: adk (BTL_2963).
4) ADP <=> ATP. ATP + NDP <=> ADP + Nucleoside triphosphate (R00331, EC 2.7.4.6). Catalysed by nucleoside-diphosphate kinase: BTL_1906.

## CMP-KDO biosynthesis, ribulose-5P => CMP-KDO (module M00063, complete in this genome)
1) D-Ribulose 5-phosphate <=> D-Arabinose 5-phosphate. D-Arabinose 5-phosphate <=> D-Ribulose 5-phosphate (R01530, EC 5.3.1.13). Catalysed by arabinose-5-phosphate isomerase: BTL_1054, BTL_3234.
2) D-Arabinose 5-phosphate <=> 3-Deoxy-D-manno-octulosonate 8-phosphate. 3-Deoxy-D-manno-octulosonate 8-phosphate + Orthophosphate <=> Phosphoenolpyruvate + D-Arabinose 5-phosphate + H2O (R03254, EC 2.5.1.55). Catalysed by 2-dehydro-3-deoxyphosphooctonate aldolase (KDO 8-P synthase): kdsA (BTL_1052), kdsA (BTL_1598).
3) 3-Deoxy-D-manno-octulosonate 8-phosphate <=> 3-Deoxy-D-manno-octulosonate. 3-Deoxy-D-manno-octulosonate 8-phosphate + H2O <=> 3-Deoxy-D-manno-octulosonate + Orthophosphate (R03350, EC 3.1.3.45). Catalysed by 3-deoxy-D-manno-octulosonate 8-phosphate phosphatase (KDO 8-P phosphatase): BTL_1053, BTL_3235.
4) 3-Deoxy-D-manno-octulosonate <=> CMP-3-deoxy-D-manno-octulosonate. CTP + 3-Deoxy-D-manno-octulosonate <=> Diphosphate + CMP-3-deoxy-D-manno-octulosonate (R03351, EC 2.7.7.38). Catalysed by 3-deoxy-manno-octulosonate cytidylyltransferase (CMP-KDO synthetase): kdsB (BTL_2962).

## Entner-Doudoroff pathway, glucose-6P => glyceraldehyde-3P + pyruvate (module M00008, complete in this genome)
1) beta-D-Glucose 6-phosphate <=> D-Glucono-1,5-lactone 6-phosphate. Reaction R02736 (zwf), as in step 1 of module M00004.
2) D-Glucono-1,5-lactone 6-phosphate <=> 6-Phospho-D-gluconate. Reaction R02035 (BTL_1223, BTL_2665), as in step 2 of module M00004.
3) 6-Phospho-D-gluconate <=> 2-Dehydro-3-deoxy-6-phospho-D-gluconate. 6-Phospho-D-gluconate <=> 2-Dehydro-3-deoxy-6-phospho-D-gluconate + H2O (R02036, EC 4.2.1.12). Catalysed by phosphogluconate dehydratase: edd (BTL_911).
4) 2-Dehydro-3-deoxy-6-phospho-D-gluconate <=> D-Glyceraldehyde 3-phosphate + Pyruvate (R05605, EC 4.1.2.14). Catalysed by 2-dehydro-3-deoxyphosphogluconate aldolase / (4S)-4-hydroxy-2-oxoglutarate aldolase: eda (BTL_912).

## Assimilatory sulfate reduction, sulfate => H2S (module M00176, complete in this genome)
1) Sulfate <=> Adenylyl sulfate. ATP + Sulfate <=> Diphosphate + Adenylyl sulfate (R00529, EC 2.7.7.4). Catalysed by sulfate adenylyltransferase subunit 1: cysN (BTL_2874); sulfate adenylyltransferase subunit 2: cysD (BTL_1653), cysD (BTL_2875).
2) Adenylyl sulfate <=> 3'-Phosphoadenylyl sulfate. ATP + Adenylyl sulfate <=> ADP + 3'-Phosphoadenylyl sulfate (R00509, EC 2.7.1.25). Catalysed by adenylylsulfate kinase: cysC (BTL_1508), cysC (BTL_1637), cysC (BTL_5560).
3) 3'-Phosphoadenylyl sulfate <=> Sulfite. Thioredoxin + 3'-Phosphoadenylyl sulfate <=> Thioredoxin disulfide + Sulfite + Adenosine 3',5'-bisphosphate (R02021, EC 1.8.4.8). Catalysed by phosphoadenosine phosphosulfate reductase: BTL_2876.
4) Sulfite <=> Hydrogen sulfide. Hydrogen sulfide + 3 NADP+ + 3 H2O <=> Sulfite + 3 NADPH + 3 H+ (R00858, EC 1.8.1.2). Catalysed by sulfite reductase (NADPH) flavoprotein alpha-component: BTL_3689, BTL_3897; sulfite reductase (NADPH) hemoprotein beta-component: BTL_2878.

## Glycine cleavage system (module M00621, complete in this genome)
1) Glycine + Lipoylprotein <=> [Protein]-S8-aminomethyldihydrolipoyllysine + CO2 (R03425, EC 1.4.4.2). Catalysed by glycine cleavage system P protein (glycine dehydrogenase): gcvP (BTL_439).
2) [Protein]-S8-aminomethyldihydrolipoyllysine + Tetrahydrofolate <=> Dihydrolipoylprotein + 5,10-Methylenetetrahydrofolate + Ammonia (R04125, EC 2.1.2.10). Catalysed by glycine cleavage system T protein (aminomethyltransferase): gcvT (BTL_441).
3) Dihydrolipoylprotein <=> Lipoylprotein. Dihydrolipoylprotein + NAD+ <=> Lipoylprotein + NADH + H+ (R03815, EC 1.8.1.4). Catalysed by dihydrolipoyl dehydrogenase: lpdA.
4) From the substrate of step 2: Glycine + Tetrahydrofolate <=> Ammonia + 5,10-Methylenetetrahydrofolate. Glycine + Tetrahydrofolate + NAD+ <=> 5,10-Methylenetetrahydrofolate + Ammonia + CO2 + NADH + H+ (R01221, EC 1.4.1.27). Catalysed by glycine cleavage system P protein (glycine dehydrogenase): gcvP; dihydrolipoyl dehydrogenase: lpdA; glycine cleavage system T protein (aminomethyltransferase): gcvT; glycine cleavage system H protein: gcvH (BTL_440).

## Catechol ortho-cleavage, catechol => 3-oxoadipate (module M00568, complete in this genome)
1) Catechol <=> cis,cis-Muconate. Catechol + Oxygen <=> cis,cis-Muconate (R00817, EC 1.13.11.1). Catalysed by catechol 1,2-dioxygenase: catA (BTL_5593).
2) cis,cis-Muconate <=> (S)-5-Oxo-2,5-dihydrofuran-2-acetate (R06989, EC 5.5.1.1). Catalysed by muconate cycloisomerase: catB (BTL_5594).
3) (S)-5-Oxo-2,5-dihydrofuran-2-acetate <=> 2-Oxo-2,3-dihydrofuran-5-acetate (R06990, EC 5.3.3.4). Catalysed by muconolactone D-isomerase: catC (BTL_5592).
4) 2-Oxo-2,3-dihydrofuran-5-acetate <=> 3-Oxoadipate. 2-Oxo-2,3-dihydrofuran-5-acetate + H2O <=> 3-Oxoadipate (R02991, EC 3.1.1.24). Catalysed by 3-oxoadipate enol-lactonase: pcaD (BTL_5170).

## Leucine biosynthesis, 2-oxoisovalerate => 2-oxoisocaproate (module M00432, complete in this genome)
1) 3-Methyl-2-oxobutanoic acid + Acetyl-CoA <=> alpha-Isopropylmalate. alpha-Isopropylmalate + CoA <=> Acetyl-CoA + 3-Methyl-2-oxobutanoic acid + H2O (R01213, EC 2.3.3.13). Catalysed by 2-isopropylmalate synthase: leuA (BTL_2588), leuA (BTL_3265).
2) alpha-Isopropylmalate => (2R,3S)-3-Isopropylmalate. alpha-Isopropylmalate <=> 2-Isopropylmaleate + H2O (R03968, EC 4.2.1.33). Catalysed by 3-isopropylmalate/(R)-2-methylmalate dehydratase large subunit: leuC (BTL_3463); 3-isopropylmalate/(R)-2-methylmalate dehydratase small subunit: leuD (BTL_3465). Then: (2R,3S)-3-Isopropylmalate <=> 2-Isopropylmaleate + H2O (R04001, EC 4.2.1.33). Catalysed by 3-isopropylmalate/(R)-2-methylmalate dehydratase large subunit: leuC; 3-isopropylmalate/(R)-2-methylmalate dehydratase small subunit: leuD.
3) (2R,3S)-3-Isopropylmalate <=> 4-Methyl-2-oxopentanoate. (2R,3S)-3-Isopropylmalate + NAD+ <=> (2S)-2-Isopropyl-3-oxosuccinate + NADH + H+ (R04426, EC 1.1.1.85). Catalysed by 3-isopropylmalate dehydrogenase: leuB (BTL_3466). Then: 4-Methyl-2-oxopentanoate + CO2 <=> (2S)-2-Isopropyl-3-oxosuccinate (R01652). Non-enzymatic.

## Fatty acid biosynthesis, initiation (module M00082, complete in this genome)
1) Acetyl-CoA <=> Malonyl-CoA. ATP + Acetyl-CoA + HCO3- <=> ADP + Orthophosphate + Malonyl-CoA (R00742, EC 6.4.1.2). Catalysed by acetyl-CoA carboxylase, biotin carboxylase subunit: accC (BTL_859); acetyl-CoA carboxylase carboxyl transferase subunit alpha: accA (BTL_1628), accA (BTL_4441); acetyl-CoA carboxylase carboxyl transferase subunit beta: accD (BTL_3474); acetyl-CoA carboxylase biotin carboxyl carrier protein: accB (BTL_860).
2) Malonyl-CoA <=> Malonyl-[acyl-carrier protein]. Malonyl-CoA + Acyl-carrier protein <=> CoA + Malonyl-[acyl-carrier protein] (R01626, EC 2.3.1.39). Catalysed by [acyl-carrier-protein] S-malonyltransferase: fabD (BTL_1411), mdcH (BTL_2446).
3) From the substrate of step 1: Acetyl-CoA <=> Acetyl-[acyl-carrier protein]. Reaction R01624. No gene is listed for this step.
4) Acetyl-[acyl-carrier protein] + Malonyl-[acyl-carrier protein] <=> Acetoacetyl-[acp]. Reaction R04355 (fabF), as in step 1 of module M00083.
* Alternative to steps 3-4: Acetyl-CoA + Malonyl-[acyl-carrier protein] <=> Acetoacetyl-[acp]. Acetyl-CoA + Malonyl-[acyl-carrier protein] <=> Acetoacetyl-[acp] + CoA + CO2 (R10707, EC 2.3.1.180). Catalysed by 3-oxoacyl-[acyl-carrier-protein] synthase III: fabH (BTL_1410), pqsD (BTL_4700).

## Pyrrolnitrin biosynthesis, tryptophan => pyrrolnitrin (module M00790, complete in this genome)
1) L-Tryptophan <=> 7-Chloro-L-tryptophan. L-Tryptophan + FADH2 + Cl- + Oxygen + H+ <=> 7-Chloro-L-tryptophan + FAD + 2 H2O (R09570, EC 1.14.19.9). Catalysed by tryptophan 7-halogenase: prnA (BTL_5470).
2) 7-Chloro-L-tryptophan <=> Monodechloroaminopyrrolnitrin. 7-Chloro-L-tryptophan + Oxygen <=> Monodechloroaminopyrrolnitrin + CO2 + 2 H2O (R11105). Catalysed by monodechloroaminopyrrolnitrin synthase: prnA (BTL_5469).
3) Monodechloroaminopyrrolnitrin <=> Aminopyrrolnitrin. Monodechloroaminopyrrolnitrin + FADH2 + Cl- + Oxygen + H+ <=> Aminopyrrolnitrin + FAD + 2 H2O (R11106, EC 1.14.19.-). Catalysed by tetracycline 7-halogenase / FADH2 O2-dependent halogenase: BTL_5468.
4) Aminopyrrolnitrin <=> Pyrrolnitrin. Aminopyrrolnitrin + 2 NADPH + 2 Oxygen + 2 H+ <=> Pyrrolnitrin + 2 NADP+ + 2 H2O (R11107, EC 1.14.13.-). Catalysed by aminopyrrolnitrin oxygenase: BTL_5467.
